# Cardiolipin Biosynthesis CL(18:4(6Z,9Z,12Z,15Z)/14:0/18:4(6Z,9Z,12Z,15Z)/22:5(7Z,10Z,13Z,16Z,19Z)) (SMP0218947)

Organism: Homo sapiens
Category: Metabolite Pathway / Metabolic

## Reactions among these elements
1. Dihydroxyacetone phosphate + NADH => Glycerol 3-phosphate + NAD; catalyst: Glycerol-3-phosphate dehydrogenase [NAD(+)], cytoplasmic (GPD1)
2. Stearidonoyl-CoA + Glycerol 3-phosphate => Coenzyme A + LysoPA(18:4(6Z,9Z,12Z,15Z)/0:0); catalyst: Glycerol-3-phosphate acyltransferase (GPAM)

## Proteins
Glycerol-3-phosphate dehydrogenase [NAD(+)], cytoplasmic (GPD1, P21695); 1-Acyl-sn-glycerol-3-phosphate acyltransferase epsilon (AGPAT5, Q9NUQ2); Phosphatidate cytidylyltransferase 2 (CDS2, O95674); CDP-diacylglycerol--glycerol-3-phosphate 3-phosphatidyltransferase, mitochondrial (PGS1, Q32NB8); Phosphatidylglycerophosphatase and protein-tyrosine phosphatase 1 (PTPMT1, Q8WUK0); Glycerol-3-phosphate acyltransferase

## Genes in the diagram
GPAM

## Metabolites
Coenzyme A; Cytidine monophosphate; Cytidine triphosphate; Dihydroxyacetone phosphate; Glycerol 3-phosphate; Hydrogen Ion; LysoPA(18:4(6Z,9Z,12Z,15Z)/0:0); NAD; NADH; PA(18:4(6Z,9Z,12Z,15Z)/14:0); PG(16:0/16:0); Phosphate; Pyrophosphate; Stearidonoyl-CoA; Tetradecanoyl-CoA ; Water

## Summary
Cardiolipin (CL) is an important component of the inner mitochondrial membrane where it constitutes about 20% of the total lipid composition. It is essential for the optimal function of numerous enzymes that are involved in mitochondrial energy metabolism (Wikipedia). Cardiolipin biosynthesis occurs mainly in the mitochondria, but there also exists an alternative synthesis route for CDP-diacylglycerol that takes place in the endoplasmic reticulum. This second route may supplement this pathway. All membrane-localized enzymes are coloured dark green in the image. First, dihydroxyacetone phosphate (or glycerone phosphate) from glycolysis is used by the cytosolic enzyme glycerol-3-phosphate dehydrogenase [NAD(+)] to synthesize sn-glycerol 3-phosphate. Second, the mitochondrial outer membrane enzyme glycerol-3-phosphate acyltransferase esterifies an acyl-group to the sn-1 position of sn-glycerol 3-phosphate to form 1-acyl-sn-glycerol 3-phosphate (lysophosphatidic acid or LPA). Third, the enzyme 1-acyl-sn-glycerol-3-phosphate acyltransferase converts LPA into phosphatidic acid (PA or 1,2-diacyl-sn-glycerol 3-phosphate) by esterifying an acyl-group to the sn-2 position of the glycerol backbone. PA is then transferred to the inner mitochondrial membrane to continue cardiolipin synthesis. Fourth, magnesium-dependent phosphatidate cytidylyltransferase catalyzes the conversion of PA into CDP-diacylglycerol. Fifth, CDP-diacylglycerol--glycerol-3-phosphate 3-phosphatidyltransferase synthesizes phosphatidylglycerophosphate (PGP). Sixth, phosphatidylglycerophosphatase and protein-tyrosine phosphatase dephosphorylates PGP to form phosphatidylglycerol (PG). Last, cardiolipin synthase catalyzes the synthesis of cardiolipin by transferring a phosphatidyl group from a second CDP-diacylglycerol to PG. It requires a divalent metal cation cofactor.

## References
PMID 16678169, PMID 21173190, PMID 22409430, PMID 16460752, PMID 24549054, PMID 7772607, PMID 14702039, PMID 17974005